Sphingolipid metabolism in Homo sapiens
Subsystem of Generic genome-scale metabolic model of Homo sapiens (saracardoso/Metabolic_Models), a genome-scale metabolic model of Homo sapiens. It holds 131 reactions and 134 genes.

reaction | equation | compartment | EC | gene rule | PMID
HMR_0738 | H+ + palmitoyl-CoA + serine => 3-dehydrosphinganine + CO2 + CoA | cytosol | 2.3.1.50 | SPTLC1 and SPTLC2 and SPTLC3 | 17023427, 9363775, 17331073, 11242114, 10722674, 12704216, 1317856
HMR_0741 | 3-dehydrosphinganine + H+ + NADPH => NADP+ + sphinganine | cytosol | 1.1.1.102 | KDSR | 15328338, 1317856
HMR_0744 | ATP + sphinganine => ADP + H+ + sphinganine-1-phosphate | cytosol | 2.7.1.91 | SPHK2 or DBP or SPHK1 | 10947957, 10751414, 10802064, 11410609, 2061324
HMR_0746 | H2O + sphinganine-1-phosphate => Pi + sphinganine | cytosol | 3.1.3.4 | PLPP1 or LPIN2 or LPIN3 or LPIN1 or PLPP2 or PLPP3 | 12411432, 12815058, 7575445
Sphingosine N-Acyltransferase | sphinganine + acyl-CoA pool => CoA + dihydroceramide pool + H+ | cytosol | 2.3.1.24 | CERS4 or CERS5 or CERS2 or CERS3 or CERS6 or CERS1 | 16793762, 16100120, 18165233, 1317856, 9655376
HMR_0715 | dihydroceramide pool + H+ + NADPH + O2 => H2O + NADP+ + phytoceramide pool | cytosol | 1.14.-.- | DEGS1 or DEGS2 | 15063729
HMR_0716 | H2O + phytoceramide pool => phytosphingosine + fatty acid pool | cytosol | 3.5.1.23 | ACER3 or ASAH1 or ACER1 or ACER2 or ASAH2 | 11356846
Ceramidase | dihydroceramide pool + H2O <=> sphinganine + fatty acid pool | cytosol | 3.5.1.23 | ACER3 or ASAH1 or ACER1 or ACER2 or ASAH2 | 12133002, 4475632, 5810070
HMR_0754 | dihydroceramide pool + H+ + NADPH + O2 => ceramide pool + 2 H2O + NADP+ | cytosol | 1.14.-.- | DEGS1 or DEGS2 | 11937514, 9188692, 16137923, 9312549, 9677340, 8449895, 10880336, 10722759, 11937514, 8449895, 11937514, 10722759, 11937514, 8449895, 10880336, 10722759, 10880336
HMR_0736 | ceramide pool + PC-LD pool => 1,2-diacylglycerol-LD-PC pool + SM pool | cytosol | 2.7.8.27 | SGMS2 or SGMS1 | 17449912, 14685263, 19233134, 4339164, 4817756, 17982138
Sphingomyelin Phosphodiesterase | H2O + SM pool => ceramide pool + H+ + phosphocholine | cytosol | 3.1.4.12 | SMPD3 or SMPD2 or SMPD4 or SMPD1 or ENPP7 | 10823942, 12885774, 37279
Sphingosine N-Acyltransferase | ceramide pool + CoA + H+ => sphingosine + acyl-CoA pool | cytosol | 2.3.1.24 | CERS4 or CERS5 or CERS2 or CERS3 or CERS6 or CERS1 | 17713573, 1317856, 9655376
HMR_0773 | ATP + sphingosine => ADP + H+ + sphingosine-1-phosphate | cytosol | 2.7.1.91 | SPHK2 or DBP or SPHK1 | 10947957, 10751414, 10802064, 11410609, 2061324
HMR_0775 | H2O + sphingosine-1-phosphate => Pi + sphingosine | cytosol | 3.1.3.4 | PLPP1 or LPIN2 or LPIN3 or LPIN1 or PLPP2 or PLPP3 | 9705349
HMR_0779 | sphingosine-1-phosphate => ethanolamine-phosphate + hexadecenal | cytosol | 4.1.2.27 | SGPL1 | 18558101, 11018465, 2061324, 5432798
HMR_0748 | ethanolamine-phosphate + hexadecanal => sphinganine-1-phosphate | cytosol | 4.1.2.27 | SGPL1 | 8558101, 11018465, 2061324, 5432798
HMR_0781 | H+ + hexadecenal + NADPH => hexadecanal + NADP+ | cytosol | 1.3.1.27 | - | -
HMR_0760 | ATP + ceramide pool => ADP + ceramide-1P pool + H+ | cytosol | 2.7.1.138 | CERK | 11956206
Phosphatidate Phosphatase | ceramide-1P pool + H2O => ceramide pool + Pi | cytosol | 3.1.3.4 | PLPP1 or LPIN2 or PLPPR2 or PLPPR4 or PLPPR3 or LPIN3 or LPIN1 or PLPP2 or PLPP5 or PLPP3 or PLPP4 | 8403799
Ceramide Glucosyltransferase | ceramide pool + UDP-glucose => glucosylceramide pool + H+ + UDP | cytosol | 2.4.1.80 | UGCG | 10856719
HMR_0762 | glucosylceramide pool + H2O => ceramide pool + glucose | cytosol | 3.2.1.45 | GBA2 or GBA1 or GBA3 | 12133002, 4475632, 5810070
Ceramide Diffusion | ceramide pool [extracellular] <=> ceramide pool [cytosol] | several | - | - | -
HMR_8245 | H2O + SM pool => sphingosylphosphorylcholine + fatty acid pool | cytosol | - | - | -
HMR_8246 | H2O + sphingosylphosphorylcholine => H+ + phosphocholine + sphingosine | cytosol | 3.1.4.12 | SMPD3 or SMPD2 or SMPD4 or SMPD1 or ENPP7 | -
HMR_8219 | dihydroceramide pool + NADP+ => ceramide pool + H+ + NADPH | cytosol | - | DEGS1 or DEGS2 | -
HMR_8220 | dihydroceramide pool + FAD => ceramide pool + FADH2 | cytosol | - | DEGS1 or DEGS2 | -
RE2675 | dihydroceramide pool + H+ + NADH + O2 => ceramide pool + 2 H2O + NAD+ | cytosol | - | - | 10722759, 10880336, 11937514, 8449895
Sphingolipid C-4 Hydroxylase (Des2) | dihydroceramide pool + H+ + NADPH + O2 => H2O + NADP+ + Phytoceramide | cytosol | - | DEGS2 | -
Ceramide Cholinephosphotransferase | CDP-choline + ceramide pool <=> CMP + H+ + SM pool | endoplasmic reticulum | 2.7.8.3 | - | 10856719, 13610834
Phosphatidate Phosphatase | H2O + sphingosine-1-phosphate => Pi + sphingosine | extracellular | 3.1.3.4 | PLPP1 or PLPP2 or PLPP3 | 9705349
HMR_8147 | glucosylceramide pool + UDP-galactose => H+ + LacCer pool + UDP | Golgi apparatus | 2.4.1.- | B3GNT3 | -
HMR_8148 | LacCer pool + UDP-galactose => globotriaosylceramide + H+ + UDP | Golgi apparatus | 2.4.1.228 | A4GALT | -
HMR_8149 | globotriaosylceramide + UDP-N-acetyl-D-galactosamine => globoside + H+ + UDP | Golgi apparatus | 2.4.1.79 | B3GALNT1 | -
HMR_8150 | globoside + UDP-galactose => galactosylgloboside + H+ + UDP | Golgi apparatus | 2.4.1.- | B3GALT5 | -
HMR_8151 | galactosylgloboside + UDP-N-acetylglucosamine => glcnac-gal-globoside + H+ + UDP | Golgi apparatus | 2.4.1.- | B3GNT3 | -
HMR_8152 | glcnac-gal-globoside + UDP-galactose => gal-glcnac-gal-globoside + H+ + UDP | Golgi apparatus | 2.4.1.- | B3GNT3 | -
HMR_8155 | CMP-N-acetylneuraminate + galactosylgloboside => CMP + H+ + sialyl-galactosylgloboside | Golgi apparatus | 2.4.99.4 | ST3GAL1 or ST3GAL4 or ST3GAL2 | -
HMR_8156 | CMP-N-acetylneuraminate + sialyl-galactosylgloboside => CMP + H+ + sialyl(1,3)-sialyl(2,6)-galactosylgloboside | Golgi apparatus | 2.4.99.- | ST6GALNAC2 | -
HMR_8159 | CMP-N-acetylneuraminate + sialyl-galactosylgloboside => CMP + H+ + sialyl(2,3)-sialyl(2,6)-galactosylgloboside | Golgi apparatus | 2.4.99.- | ST6GALNAC2 | -
HMR_8162 | CMP-N-acetylneuraminate + sialyl-galactosylgloboside => CMP + disialylgalactosylgloboside + H+ | Golgi apparatus | 2.4.99.8 | ST8SIA1 | -
HMR_8221 | galactosylgloboside + GDP-L-fucose => fucosyl-galactosylgloboside + GDP + H+ | Golgi apparatus | 2.4.1.69 | FUT1 or FUT2 | -
HMR_8194 | globoside + N-acetylgalactosamine => beta-GalNAc-globoside + H2O | Golgi apparatus | 2.4.1.- | B3GNT3 | -
HMR_8198 | globoside + UDP-N-acetyl-D-galactosamine => alpha-GalNAc-globoside + H+ + UDP | Golgi apparatus | 2.4.1.88 | GBGT1 | -
HMR_8249 | globotriaosylceramide + UDP-galactose => galthcrm heparan sulfate + H+ + UDP | Golgi apparatus | 2.4.1.- | B3GNT3 | -
HMR_8250 | galthcrm heparan sulfate + UDP-galactose => galgalthcrm heparan sulfate + H+ + UDP | Golgi apparatus | 2.4.1.- | B3GNT3 | -
HMR_8251 | galgalthcrm heparan sulfate + UDP-galactose => galgalgalthcrm heparan sulfate + H+ + UDP | Golgi apparatus | 2.4.1.- | B3GNT3 | -
HMR_8165 | LacCer pool + UDP-N-acetyl-D-galactosamine => GA2 + H+ + UDP | Golgi apparatus | 2.4.1.92 | B4GALNT1 | -
HMR_8166 | GA2 + UDP-galactose => GA1 + H+ + UDP | Golgi apparatus | 2.4.1.62 | B3GALT4 | -
HMR_8167 | CMP-N-acetylneuraminate + GA1 => CMP + GM1b + H+ | Golgi apparatus | 2.4.99.4 | ST3GAL1 or ST3GAL4 or ST3GAL2 | -
HMR_8168 | CMP-N-acetylneuraminate + GM1b => CMP + GD1alpha + H+ | Golgi apparatus | 2.4.99.-, 2.4.99.7 | ST6GALNAC5 or ST6GALNAC4 or ST6GALNAC6 or ST6GALNAC3 | -
HMR_8169 | CMP-N-acetylneuraminate + GD1alpha => CMP + GT1aalpha + H+ | Golgi apparatus | 2.4.99.- | ST6GALNAC2 | -
HMR_8170 | CMP-N-acetylneuraminate + GT1aalpha => CMP + GQ1balpha + H+ | Golgi apparatus | 2.4.99.- | ST6GALNAC2 | -
HMR_8171 | CMP-N-acetylneuraminate + GM1b => CMP + GD1c + H+ | Golgi apparatus | 2.4.99.- | ST8SIA5 | -
HMR_8172 | CMP-N-acetylneuraminate + GA2 => CMP + GM2alpha + H+ | Golgi apparatus | 2.4.99.- | ST6GALNAC2 | -
HMR_8173 | GM2alpha + UDP-galactose => GM1alpha + H+ + UDP | Golgi apparatus | 2.4.1.- | B3GNT3 | -
HMR_8174 | CMP-N-acetylneuraminate + GM1alpha => CMP + GD1beta + H+ | Golgi apparatus | 2.4.99.- | ST6GALNAC2 | -
HMR_8184 | CMP-N-acetylneuraminate + LacCer pool => CMP + GM3 + H+ | Golgi apparatus | 2.4.99.9 | ST3GAL5 | -
HMR_8179 | CMP-N-acetylneuraminate + GM3 => CMP + GD3 + H+ | Golgi apparatus | - | ST8SIA1 | -
HMR_8180 | CMP-N-acetylneuraminate + GD3 => CMP + GT3 + H+ | Golgi apparatus | 2.4.99.- | ST8SIA5 | -
HMR_8192 | GT3 + UDP-N-acetyl-D-galactosamine => GT2 + H+ + UDP | Golgi apparatus | 2.4.1.92 | B4GALNT1 | -
HMR_8187 | GT2 + UDP-galactose => GT1c + H+ + UDP | Golgi apparatus | 2.4.1.62 | B3GALT4 | -
HMR_8176 | CMP-N-acetylneuraminate + GT1c => CMP + GQ1c + H+ | Golgi apparatus | 2.4.99.- | ST6GALNAC2 | -
HMR_8177 | CMP-N-acetylneuraminate + GQ1c => CMP + GP1c + H+ | Golgi apparatus | 2.4.99.- | ST6GALNAC2 | -
HMR_8183 | CMP-N-acetylneuraminate + GQ1c => CMP + GP1calpha + H+ | Golgi apparatus | 2.4.99.- | ST8SIA5 | -
HMR_8228 | acetyl-CoA + GT3 => 9-O-acetylated-GT3 + CoA | Golgi apparatus | - | SLC33A1 | -
HMR_8191 | GD3 + UDP-N-acetyl-D-galactosamine => GD2 + H+ + UDP | Golgi apparatus | 2.4.1.92 | B4GALNT1 | -
HMR_8186 | GD2 + UDP-galactose => GD1b + H+ + UDP | Golgi apparatus | 2.4.1.62 | B3GALT4 | -
HMR_8189 | CMP-N-acetylneuraminate + GD1b => CMP + GT1b + H+ | Golgi apparatus | 2.4.99.4 | ST3GAL1 or ST3GAL4 or ST3GAL2 | -
HMR_8178 | CMP-N-acetylneuraminate + GT1b => CMP + GQ1balpha + H+ | Golgi apparatus | 2.4.99.- | ST6GALNAC6 | -
HMR_8181 | CMP-N-acetylneuraminate + GT1b => CMP + GQ1b + H+ | Golgi apparatus | 2.4.99.- | ST8SIA5 | -
HMR_8226 | acetyl-CoA + GD3 => 9-O-acetylated-GD3 + CoA | Golgi apparatus | - | SLC33A1 | -
HMR_8190 | GM3 + UDP-N-acetyl-D-galactosamine => GM2 + H+ + UDP | Golgi apparatus | 2.4.1.92 | B4GALNT1 | -
HMR_8185 | GM2 + UDP-galactose => GM1 + H+ + UDP | Golgi apparatus | 2.4.1.62 | B3GALT4 | -
HMR_8188 | CMP-N-acetylneuraminate + GM1 => CMP + GD1a + H+ | Golgi apparatus | 2.4.99.4 | ST3GAL1 or ST3GAL4 or ST3GAL2 | -
HMR_8175 | CMP-N-acetylneuraminate + GD1a => CMP + GT1aalpha + H+ | Golgi apparatus | 2.4.99.- | ST6GALNAC6 | -
HMR_8182 | CMP-N-acetylneuraminate + GD1a => CMP + GT1a + H+ | Golgi apparatus | 2.4.99.- | ST8SIA5 | -
HMR_8197 | beta-GalNAc-globoside + H+ + UDP => globoside + UDP-N-acetyl-D-galactosamine | lysosome | - | - | -
HMR_8201 | alpha-GalNAc-globoside + H+ + UDP => globoside + UDP-N-acetyl-D-galactosamine | lysosome | 3.2.1.49 | NAGA | -
HMR_0786 | H2O + LacCer pool => galactose + glucosylceramide pool | lysosome | 3.2.1.23 | LCT and GLB1L and GLB1 and TMPPE | -
HMR_8206 | D-galactosyl-N-acylsphingosine + PAPS => H+ + PAP + sulfatide galactocerebroside | Golgi apparatus | 2.8.2.11 | GAL3ST1 | -
HMR_8209 | H2O + sulfatide galactocerebroside => D-galactosyl-N-acylsphingosine + H+ + sulfate | lysosome | - | ARSA | -
HMR_8210 | D-galactosyl-N-acylsphingosine + H2O => ceramide pool + galactose | lysosome | 3.2.1.46 | GALC | -
HMR_8211 | ceramide pool + H2O => sphingosine + fatty acid pool | lysosome | - | ASAH1 | -
HMR_8212 | digalactosylceramide + PAPS => digalactosylceramidesulfate + H+ + PAP | Golgi apparatus | 2.8.2.11 | GAL3ST1 | -
HMR_8217 | digalactosylceramide + H2O => D-galactosyl-N-acylsphingosine + galactose | lysosome | 3.2.1.22 | GLA | -
HMR_8224 | acetyl-CoA + GD3 => 9-O-acetylated-GD3 + CoA | cytosol | - | SLC33A1 | -
HMR_8227 | acetyl-CoA + GT3 => 9-O-acetylated-GT3 + CoA | cytosol | - | SLC33A1 | -
HMR_8233 | H2O + sphinganine-1-phosphate => Pi + sphinganine | endoplasmic reticulum | 3.1.3.- | SGPP1 | -
HMR_8235 | H2O + sphingosine-1-phosphate => Pi + sphingosine | endoplasmic reticulum | 3.1.3.- | SGPP1 | -
HMR_8237 | sphinganine-1-phosphate => ethanolamine-phosphate + hexadecanal | endoplasmic reticulum | 4.1.2.27 | SGPL1 | -
HMR_8238 | H2O + sphingosine-1-phosphate => ethanolamine-phosphate + H+ + palmitate | endoplasmic reticulum | 4.1.2.27 | SGPL1 | -
HMR_8248 | ceramide pool + UDP-glucose => glucosylceramide pool + H+ + UDP | endoplasmic reticulum | 2.4.1.80 | UGCG | -
HMR 0765 | glucosylceramide pool + UDP-galactose => H+ + LacCer pool + UDP | endoplasmic reticulum | 2.4.1.- | GLT8D1 or B4GALT7 or PIGV or PIGB or POMGNT1 or B4GALT1 or UGGT2 or GALNTL5 or GALNT7 or B4GALT2 or A4GNT or B4GALT6 or PIGZ or GLT8D2 or B4GALT4 or GCNT7 or STT3A or UGGT1 or B4GALNT3 or PIGM or OGT or GBGT1 or B3GNT7 or B4GALT5 or B4GALT3 or B3GALT2 or B3GALNT2 or POGLUT1 or STT3B or B4GALNT2 or MGAT5B or B3GNT2 or B3GALT1 or FUT9 or POFUT3 or QTGAL or B3GNT4 or B3GNT5 or B3GNT8 or B3GNT3 or FUT7 or B4GALNT4 or B3GALT5 or B3GLCT or ALG1L1P or FUT4 or POFUT4 or B3GNT6 or GLT6D1 or MGAT4D or B3GNT9 or ALG1L2 | 10856719
Beta-1, 4 N-Acetylgalactosaminyltransferase | UDP-N-acetyl-D-galactosamine + Galactosyl Glucosyl Ceramide => GA2 + H+ + UDP | Golgi apparatus | 2.4.1.92 | B4GALNT1 | 1601877, 8702839
Beta-Galactosidase, Lysosomal | H2O + Ganglioside Gm1 => galactose + GM2 | lysosome | - | CTSA or GALNS or GLB1 or GM2A or PSAP or NEU1 | -
Hexosaminidase A, Lysosomal | GM2 + H2O => GM3 + N-acetylgalactosamine | lysosome | - | HEXB and GM2A and HEXA | -
Sialidase, Lysosomal (Neu1) | GM3 + H2O => N-acetylneuraminate + Galactosyl Glucosyl Ceramide | lysosome | - | CTSA and GALNS and GLB1 and NEU1 | -
Beta-Galactosidase, Lysosomal | H2O + GA1 => galactose + GA2 | lysosome | - | CTSA or GALNS or GLB1 or GM2A or PSAP or NEU1 | -
Hexosaminidase A;Lysosomal Or Hexosaminidase B;Lysosomal | H2O + GA2 => N-acetylgalactosamine + Galactosyl Glucosyl Ceramide | lysosome | - | (HEXB and GM2A and HEXA) or (HEXB and GM2A) | -
Beta-Galactosidase, Lysosomal | H2O + GD1b => galactose + GD2 | lysosome | - | GLB1 | -
Hexosaminidase A, Lysosomal | H2O + GD2 => N-acetylgalactosamine + GD3 | lysosome | - | HEXB and HEXA | -
Beta-Galactosidase Lysosomal | H2O + GM1alpha => galactose + GM2alpha | lysosome | - | GLB1 | -
Alpha-Galactosidase, Lysosomal | globotriaosylceramide + H2O => galactose + Galactosyl Glucosyl Ceramide | lysosome | - | GLA and PSAP | -
Sialidase, Cytosol (Neu2) | GD1a + H2O => N-acetylneuraminate + Ganglioside Gm1 | cytosol | - | NEU2 | -
Sialidase, Cytosol (Neu2) | H2O + Ganglioside Gm1 => GA1 + N-acetylneuraminate | cytosol | - | NEU2 | -
Sialidase, Cytosol (Neu2) | GD1b + H2O => N-acetylneuraminate + Ganglioside Gm1 | cytosol | - | NEU2 | -
Sialidase, Plasma Membrane (Neu3) | GD1c + H2O => N-acetylneuraminate + GM1b | extracellular | - | - | -
Sialidase, Plasma Membrane (Neu3) | H2O + GM1b => N-acetylneuraminate + GA1 | extracellular | - | NEU3 | -
Sialidase, Plasma Membrane (Neu3) | H2O + GD1a => N-acetylneuraminate + Ganglioside Gm1 | extracellular | - | NEU3 | -
Sialidase, Plasma Membrane (Neu3) | GQ1b + H2O => N-acetylneuraminate + GT1b | extracellular | - | NEU3 | -
Sialidase, Plasma Membrane (Neu3) | H2O + GT1b => N-acetylneuraminate + GD1b | extracellular | - | NEU3 | -
Sialidase, Plasma Membrane (Neu3) | H2O + GD1b => N-acetylneuraminate + Ganglioside Gm1 | extracellular | - | NEU3 | -
Sialidase, Plasma Membrane (Neu3) | H2O + GD2 => GM2 + N-acetylneuraminate | extracellular | - | NEU3 | -
Hexosaminidase A, Plasma Membrane | H2O + GM2 => N-acetylgalactosamine + GM3 | extracellular | - | HEXB and GM2A and HEXA | -
Sialidase, Plasma Membrane (Neu3) | H2O + GM3 => N-acetylneuraminate + Galactosyl Glucosyl Ceramide | extracellular | - | NEU3 | -
Beta-Galactosidase, Plasma Membrane | H2O + Galactosyl Glucosyl Ceramide => galactose + glucosylceramide pool | extracellular | - | GLB1 | -
HMR_0766 | galactose + glucosylceramide pool => H2O + LacCer pool | extracellular | 3.2.1.23 | LCT or GLB1L or GLB1 | 12133002, 4475632, 5810070
Beta-Glucosidase, Plasma Membrane (Gba2) | glucosylceramide pool + H2O => glucose + ceramide pool | extracellular | - | GBA2 | -
Sphingomyelin Synthase 2 | PC-LD pool + ceramide pool => SM pool + 1,2-diacylglycerol-LD-PC pool | extracellular | - | SGMS2 | -
Alpha-N-Acetylneuraminate Alpha-2, 8-Sialyltransferase | GM3 + CMP-N-acetylneuraminate => CMP + H+ + GD3 | extracellular | - | ST8SIA4 | -
Sialidase, Plasma Membrane (Neu3) | H2O + GD3 => N-acetylneuraminate + GM3 | extracellular | - | NEU3 | -
Sialidase, Nucleus (Neu3 Or Neu1) | H2O + GD1a => N-acetylneuraminate + Ganglioside Gm1 | nucleus | - | NEU3 or NEU1 | -
Sphingosine Kinase 1 | ATP + Phytosphingosine => ADP + H+ + Phytosphingosine-1-Phosphate | cytosol | - | SPHK1 | -
Sphingosine-1-Phosphate Lyase 1 (Phytosphingosine-1-Phosphate, Cytosol) | Phytosphingosine-1-Phosphate => ethanolamine-phosphate + 2-Hydroxyhexadecanal | cytosol | - | - | -
Sphingosine Kinase 2 | ATP + sphingosine => ADP + H+ + sphingosine-1-phosphate | nucleus | - | SPHK2 | -
Sphingosine Kinase 2 | ATP + sphinganine => ADP + H+ + sphinganine-1-phosphate | nucleus | - | SPHK2 | -
HMR_0733 | ceramide pool + CoA + H+ => sphingosine + acyl-CoA pool | Golgi apparatus | 3.5.1.23 | ASAH1 or ACER1 or ACER2 or ASAH2 | 16940153
HMR_0735 | ceramide pool + PC-LD pool => SM pool + 1,2-diacylglycerol-LD-PC pool | Golgi apparatus | 2.7.8.27 | SGMS2 or SGMS1 | 17449912, 14976195, 14685263, 4339164, 4817756
HMR_8242 | H2O + SM pool => ceramide pool + H+ + phosphocholine | Golgi apparatus | 3.1.4.12 | SMPD3 | -
Sphingomyelin Synthase | ceramide pool + PC-LD pool => SM pool + 1,2-diacylglycerol-LD-PC pool | nucleus | - | - | -
Neutral Sphingomyelinase | H2O + SM pool => H+ + ceramide pool + phosphocholine | nucleus | - | SMPD3 | -